Glycosphingolipid metabolism in an organism or community that the file does not name
Subsystem of universal_model_io (krotlkpt/D_glgC_FBA), a genome-scale metabolic model of an organism or community that the file does not name. It holds 81 reactions.
The model file names no subsystems; reactions are grouped by the subsystem or pathway that their identifiers have in BiGG, VMH, KEGG or MetaCyc, so a group may be only a fragment of its pathway.

reaction | equation | compartment | EC | gene rule | PMID
RE2677E: RE2677 | N-acylsphingosine + UDPgalactose → D-galactosyl-N-acylsphingosine + H+ + UDP C9H11N2O12P2 | extracellular space | - | - | -
RE2677N: RE2677 | N-acylsphingosine + UDPgalactose → D-galactosyl-N-acylsphingosine + H+ + UDP C9H11N2O12P2 | nucleus | - | - | -
RE2677R: RE2677 | N-acylsphingosine + UDPgalactose → D-galactosyl-N-acylsphingosine + H+ + UDP C9H11N2O12P2 | endoplasmic reticulum | - | - | -
RE2718G: RE2718 | Psychosine(1+); Galactosylsphingosine + 3'-Phosphoadenylyl sulfate → Psychosine sulfate + H+ + Adenosine 3',5'-bisphosphate | Golgi apparatus | - | - | -
RE2722G: RE2722 | Galactosyl glucosyl ceramide + 3'-Phosphoadenylyl sulfate → Lactosylceramide sulfate + Adenosine 3',5'-bisphosphate | Golgi apparatus | - | - | -
RE2677E_1: N-Acylsphingosine Galactosyltransferase | Ceramide (homo sapiens) + UDPgalactose → Galactocerebroside (homo sapiens) + H+ + UDP C9H11N2O12P2 | extracellular space | - | - | -
RE2677G_1: N-Acylsphingosine Galactosyltransferase | Ceramide (homo sapiens) + UDPgalactose → Galactocerebroside (homo sapiens) + H+ + UDP C9H11N2O12P2 | Golgi apparatus | - | - | -
RE2677N_1: N-Acylsphingosine Galactosyltransferase | Ceramide (homo sapiens) + UDPgalactose → Galactocerebroside (homo sapiens) + H+ + UDP C9H11N2O12P2 | nucleus | - | - | -
RE2677R_1: N-Acylsphingosine Galactosyltransferase | Ceramide (homo sapiens) + UDPgalactose → Galactocerebroside (homo sapiens) + H+ + UDP C9H11N2O12P2 | endoplasmic reticulum | - | - | -
HMR_0873: 3-Galactosyl-N-Acetylglucosaminide 4-Alpha-L-Fucosyltransferase | (Gal)3 (Glc)1 (GlcNAc)1 (LFuc)2 (Cer)1 + GDP C10H12N5O11P2 + H+ → Type IB glycolipid + GDP-L-fucose | cytosol | - | - | -
HMR_0908: Galactoside 2-Alpha-L-Fucosyltransferase | Lactoisooctaosylceramide ((Gal)4 (Glc)1 (GlcNAc)3 (Cer)1) + GDP-L-fucose → Monofucosyllactoisooctaosylceramide + GDP C10H12N5O11P2 | cytosol | - | - | -
HMR_0909: Galactoside 2-Alpha-L-Fucosyltransferase | Monofucosyllactoisooctaosylceramide + GDP-L-fucose → (Gal)4 (Glc)1 (GlcNAc)3 (LFuc)2 (Cer)1 + GDP C10H12N5O11P2 | cytosol | - | - | -
HMR_0911: 4-Galactosyl-N-Acetylglucosaminide 3-Alpha-L-Fucosyltransferase | I-antigen + GDP-L-fucose → III3Fuc-nLc6Cer + GDP C10H12N5O11P2 + H+ | cytosol | - | - | -
HMR_0864: Galactoside 2-Alpha-L-Fucosyltransferase | Lc4Cer + GDP-L-fucose → Fuc-alpha1->2Gal-beta1->3GlcNAc-beta1->3Gal-beta1->4Glc-beta1-1'Cer + GDP C10H12N5O11P2 + H+ | cytosol | - | - | -
HMR_0867: HMR 0867 | Fuc-alpha1->2Gal-beta1->3GlcNAc-beta1->3Gal-beta1->4Glc-beta1-1'Cer + UDP-N-acetyl-D-galactosamine → Type IA glycolipid + H+ + UDP C9H11N2O12P2 | cytosol | - | - | -
HMR_0870: 3-Galactosyl-N-Acetylglucosaminide 4-Alpha-L-Fucosyltransferase | Type IA glycolipid + GDP-L-fucose → (Gal)2 (GalNAc)1 (Glc)1 (GlcNAc)1 (LFuc)2 (Cer)1 + GDP C10H12N5O11P2 + H+ | cytosol | - | - | -
HMR_0868: Fucosylgalactoside 3-Alpha-Galactosyltransferase | Fuc-alpha1->2Gal-beta1->3GlcNAc-beta1->3Gal-beta1->4Glc-beta1-1'Cer + UDPgalactose → Type IB glycolipid + H+ + UDP C9H11N2O12P2 | cytosol | - | - | -
HMR_0878: 4-Galactosyl-N-Acetylglucosaminide 3-Alpha-L-Fucosyltransferase | Sialyl-3-paragloboside + GDP-L-fucose → IV3-a-NeuAc,III3-a-Fuc-nLc4Cer + GDP C10H12N5O11P2 + H+ | cytosol | - | - | -
RE2677C: RE2677 | N-acylsphingosine + UDPgalactose → D-galactosyl-N-acylsphingosine + H+ + UDP C9H11N2O12P2 | cytosol | - | - | -
RE2666C: RE2666 | D-galactosyl-N-acylsphingosine + UDPgalactose → Digalactosylceramide + H+ + UDP C9H11N2O12P2 | cytosol | - | - | -
RE2677G: RE2677 | N-acylsphingosine + UDPgalactose → D-galactosyl-N-acylsphingosine + H+ + UDP C9H11N2O12P2 | Golgi apparatus | - | - | -
RE2680C: RE2680 | D-glucosyl-N-acylsphingosine + UDPgalactose → Galactosyl glucosyl ceramide + H+ + UDP C9H11N2O12P2 | cytosol | - | - | -
RE2722C: RE2722 | Galactosyl glucosyl ceramide + 3'-Phosphoadenylyl sulfate → Lactosylceramide sulfate + Adenosine 3',5'-bisphosphate | cytosol | - | - | -
RE2717L: Galactosylceramidase | Psychosine(1+); Galactosylsphingosine + H2O → D-Galactose + Sphingosine cytosol | compartment l | - | - | -
RE2675C2: Re2675C2 | Dihydroceramide (homo sapiens) + H+ + NADPH + O2 → Ceramide (homo sapiens) + 2 H2O + NADP+ | cytosol | - | - | -
RE2677C_1: N-Acylsphingosine Galactosyltransferase | Ceramide (homo sapiens) + UDPgalactose → Galactocerebroside (homo sapiens) + H+ + UDP C9H11N2O12P2 | cytosol | - | - | -
RE2666C_1: RE2666C | Galactocerebroside (homo sapiens) + UDPgalactose → Digalactosylceramide + H+ + UDP C9H11N2O12P2 | cytosol | - | - | -
HMR_0793: Galactosylceramidase | Galactocerebroside (homo sapiens) + H2O → Ceramide (homo sapiens) + D-Glucose | compartment l | - | - | -
HMR_0912: UDP-Alpha-D-Galactose:Sphingosine 1-Beta-Galactosyltransferase | Sphingosine cytosol + UDPgalactose → Psychosine(1+); Galactosylsphingosine + H+ + UDP C9H11N2O12P2 | cytosol | - | - | -
RE2718C: RE2718 | Psychosine(1+); Galactosylsphingosine + 3'-Phosphoadenylyl sulfate → Psychosine sulfate + H+ + Adenosine 3',5'-bisphosphate | cytosol | - | - | -
HMR_0805: Globotriaosylceramide 3-Beta-N-Acetylgalactosaminyltransferase | Trihexosyl ceramide (homo sapiens) + UDP-N-acetyl-D-galactosamine → Globoside (homo sapiens) + H+ + UDP C9H11N2O12P2 | cytosol | - | - | -
HMR_0809: HMR 0809 | Globoside (homo sapiens) + UDPgalactose → Galactosylgloboside (homo sapiens) + H+ + UDP C9H11N2O12P2 | cytosol | - | - | -
HMR_0812: Beta-Galactoside Alpha-2, 3-Sialyltransferase | CMP-N-acetylneuraminate + Galactosylgloboside (homo sapiens) → Monosialylgalactosylgloboside + CMP C9H12N3O8P | cytosol | - | - | -
HMR_0814: Alpha-N-Acetylneuraminate Alpha-2, 8-Sialyltransferase | Monosialylgalactosylgloboside + UDP-N-acetyl-D-galactosamine → V3(Neuac)2-Gb5Cer ((Gal)3 (GalNAc)1 (Glc)1 (Neu5Ac)2 (Cer)1) + UDP C9H11N2O12P2 | cytosol | - | - | -
HMR_0807: Beta-N-Acetylhexosaminidase | Globoside (homo sapiens) + H2O → N-Acetyl-D-galactosamine + Trihexosyl ceramide (homo sapiens) | cytosol | - | - | -
HMR_0803: Alpha-Galactosidase | H2O + Trihexosyl ceramide (homo sapiens) → D-Galactose + Galactosyl glucosyl ceramide | cytosol | - | - | -
HMR_0824: Lactosylceramide Alpha-2, 3-Sialyltransferase | CMP-N-acetylneuraminate + Galactosyl glucosyl ceramide → CMP C9H12N3O8P + Ganglioside GM3 (homo sapiens) + H+ | cytosol | - | - | -
HMR_0827: (N-Acetylneuraminyl)-Galactosylglucosylceramide N-Acetylgalactosaminyltransferase | Ganglioside GM3 (homo sapiens) + UDP-N-acetyl-D-galactosamine → Ganglioside GM2 (homo sapiens) + H+ + UDP C9H11N2O12P2 | cytosol | - | - | -
HMR_0828: Beta-N-Acetylhexosaminidase | Ganglioside GM2 (homo sapiens) + H2O → N-Acetyl-D-galactosamine + Ganglioside GM3 (homo sapiens) | cytosol | - | - | -
HMR_0841: Alpha-N-Acetylneuraminate Alpha-2, 8-Sialyltransferase | CMP-N-acetylneuraminate + Ganglioside GM3 (homo sapiens) → CMP C9H12N3O8P + GD3 (homo sapiens) + H+ | cytosol | - | - | -
HMR_0842: (N-Acetylneuraminyl)-Galactosylglucosylceramide N-Acetylgalactosaminyltransferase | GD3 (homo sapiens) + UDP-N-acetyl-D-galactosamine → GD2 (homo sapiens) + H+ + UDP C9H11N2O12P2 | cytosol | - | - | -
HMR_0843: Ganglioside Galactosyltransferase | GD2 (homo sapiens) + UDPgalactose → GD1b (homo sapiens) + H+ + UDP C9H11N2O12P2 | cytosol | - | - | -
HMR_0844: Beta-Galactoside Alpha-2, 3-Sialyltransferase | CMP-N-acetylneuraminate + GD1b (homo sapiens) → CMP C9H12N3O8P + GT1b (homo sapiens) + H+ | cytosol | - | - | -
HMR_0846: HMR 0846 | CMP-N-acetylneuraminate + GT1b (homo sapiens) → CMP C9H12N3O8P + GQ1b (homo sapiens) + H+ | cytosol | - | - | -
HMR_0847: Exo-Alpha-Sialidase | GQ1b (homo sapiens) + H2O → N-Acetylneuraminate + GT1b (homo sapiens) | cytosol | - | - | -
HMR_0848: HMR 0848 | CMP-N-acetylneuraminate + GT1b (homo sapiens) → CMP C9H12N3O8P + GQ1balpha (homo sapiens) + H+ | cytosol | - | - | -
HMR_0855: Alpha-N-Acetylneuraminate Alpha-2, 8-Sialyltransferase | CMP-N-acetylneuraminate + GD3 (homo sapiens) → CMP C9H12N3O8P + GT3 (homo sapiens) + H+ | cytosol | - | - | -
HMR_0825: Exo-Alpha-Sialidase | Ganglioside GM3 (homo sapiens) + H2O → N-Acetylneuraminate + Galactosyl glucosyl ceramide | cytosol | - | - | -
HMR_0859: Lactosylceramide 1, 3-N-Acetyl-Beta-D-Glucosaminyltransferase | Galactosyl glucosyl ceramide + UDP-N-acetyl-D-glucosamine → (Gal)1 (Glc)1 (GlcNAc)1 (Cer)1 + H+ + UDP C9H11N2O12P2 | cytosol | - | - | -
HMR_0860: Glucosaminylgalactosylglucosylceramide Beta-Galactosyltransferase | (Gal)1 (Glc)1 (GlcNAc)1 (Cer)1 + UDPgalactose → Lc4Cer + H+ + UDP C9H11N2O12P2 | cytosol | - | - | -
HMR_0875: HMR 0875 | (Gal)1 (Glc)1 (GlcNAc)1 (Cer)1 + UDPgalactose → Paragloboside + H+ + UDP C9H11N2O12P2 | cytosol | - | - | -
HMR_0889: N-Acetyllactosaminide Beta-1, 3-N-Acetylglucosaminyltransferase | Paragloboside + UDP-N-acetyl-D-glucosamine → NLc5Cer + H+ + UDP C9H11N2O12P2 | cytosol | - | - | -
HMR_0890: HMR 0890 | NLc5Cer + UDPgalactose → I-antigen + H+ + UDP C9H11N2O12P2 | cytosol | - | - | -
HMR_0910: HMR 0910 | CMP-N-acetylneuraminate + I-antigen → VI3NeuAc-nLc6Cer + CMP C9H12N3O8P + H+ | cytosol | - | - | -
HMR_0906: HMR 0906 | I-antigen + UDP-N-acetyl-D-glucosamine → (Gal)3 (Glc)1 (GlcNAc)3 (Cer)1 + H+ + UDP C9H11N2O12P2 | cytosol | - | - | -
HMR_0907: HMR 0907 | (Gal)3 (Glc)1 (GlcNAc)3 (Cer)1 + UDPgalactose → Lactoisooctaosylceramide ((Gal)4 (Glc)1 (GlcNAc)3 (Cer)1) + UDP C9H11N2O12P2 | cytosol | - | - | -
HMR_0876: Neolactotetraosylceramide Alpha-2, 3-Sialyltransferase | Paragloboside + CMP-N-acetylneuraminate → Sialyl-3-paragloboside + CMP C9H12N3O8P + H+ | cytosol | - | - | -
HMR_0877: Alpha-N-Acetylneuraminate Alpha-2, 8-Sialyltransferase | Sialyl-3-paragloboside + CMP-N-acetylneuraminate → 3',8'-LD1 + CMP C9H12N3O8P + H+ | cytosol | - | - | -
HMR_0815: (N-Acetylneuraminyl)-Galactosylglucosylceramide N-Acetylgalactosaminyltransferase | Galactosyl glucosyl ceramide + UDP-N-acetyl-D-galactosamine → GA2 (homo sapiens) + H+ + UDP C9H11N2O12P2 | cytosol | - | - | -
HMR_0816: Ganglioside Galactosyltransferase | GA2 (homo sapiens) + UDPgalactose → GA1 (homo sapiens) + H+ + UDP C9H11N2O12P2 | cytosol | - | - | -
HMR_0817: Beta-Galactoside Alpha-2, 3-Sialyltransferase | CMP-N-acetylneuraminate + GA1 (homo sapiens) → CMP C9H12N3O8P + GM1b (homo sapiens) + H+ | cytosol | - | - | -
HMR_0822: HMR 0822 | CMP-N-acetylneuraminate + GM1b (homo sapiens) → CMP C9H12N3O8P + GD1c (homo sapiens) + H+ | cytosol | - | - | -
HMR_0823: HMR 0823 | CMP-N-acetylneuraminate + GM1b (homo sapiens) → CMP C9H12N3O8P + GD1a (homo sapiens) + H+ | cytosol | - | - | -
HMR_0839: HMR 0839 | CMP-N-acetylneuraminate + GD1a (homo sapiens) → CMP C9H12N3O8P + GT1a (homo sapiens) + H+ | cytosol | - | - | -
HMR_0854: Alpha-N-Acetylneuraminate Alpha-2, 8-Sialyltransferase | CMP-N-acetylneuraminate + GT1a (homo sapiens) → CMP C9H12N3O8P + GQ1b (homo sapiens) + H+ | cytosol | - | - | -
HMR_0853: Alpha-N-Acetylneuraminate Alpha-2, 8-Sialyltransferase | CMP-N-acetylneuraminate + GD1a (homo sapiens) → CMP C9H12N3O8P + GT1b (homo sapiens) + H+ | cytosol | - | - | -
HMR_0819: Beta-Galactosidase | GA1 (homo sapiens) + H2O → GA2 (homo sapiens) + D-Galactose | cytosol | - | - | -
HMR_0821: Beta-N-Acetylhexosaminidase | GA2 (homo sapiens) + H2O → N-Acetyl-D-galactosamine + Galactosyl glucosyl ceramide | cytosol | - | - | -
HMR_0849: Lactosylceramide Alpha-2, 3-Sialyltransferase | CMP-N-acetylneuraminate + GA2 (homo sapiens) → CMP C9H12N3O8P + Ganglioside GM2 (homo sapiens) + H+ | cytosol | - | - | -
HMR_0851: Alpha-N-Acetylneuraminate Alpha-2, 8-Sialyltransferase | CMP-N-acetylneuraminate + Ganglioside GM2 (homo sapiens) → CMP C9H12N3O8P + GD2 (homo sapiens) + H+ | cytosol | - | - | -
HMR_0829: Ganglioside Galactosyltransferase | Ganglioside GM2 (homo sapiens) + UDPgalactose → Ganglioside GM1 (homo sapiens) + H+ + UDP C9H11N2O12P2 | cytosol | - | - | -
HMR_0830: Beta-Galactosidase | Ganglioside GM1 (homo sapiens) + H2O → D-Galactose + Ganglioside GM2 (homo sapiens) | cytosol | - | - | -
HMR_0837: Beta-Galactoside Alpha-2, 3-Sialyltransferase | CMP-N-acetylneuraminate + Ganglioside GM1 (homo sapiens) → CMP C9H12N3O8P + GD1a (homo sapiens) + H+ | cytosol | - | - | -
HMR_0852: Alpha-N-Acetylneuraminate Alpha-2, 8-Sialyltransferase | CMP-N-acetylneuraminate + Ganglioside GM1 (homo sapiens) → CMP C9H12N3O8P + GD1b (homo sapiens) + H+ | cytosol | - | - | -
HMR_0820: Lactosylceramide Alpha-2, 3-Sialyltransferase | CMP-N-acetylneuraminate + GA1 (homo sapiens) → CMP C9H12N3O8P + Ganglioside GM1 (homo sapiens) + H+ | cytosol | - | - | -
HMR_0810: Globoside Alpha-N-Acetylgalactosaminyltransferase | Globoside (homo sapiens) + UDP-N-acetyl-D-galactosamine → N-Acetyl-D-galactosaminyl-N-Acetyl-D-galactosaminyl-1,3-D-galactosyl-1,4-D-galactosyl-1,4-D-glucosylceramide + H+ + UDP C9H11N2O12P2 | cytosol | - | - | -
HMR_0811: Alpha-N-Acetylgalactosaminidase | N-Acetyl-D-galactosaminyl-N-Acetyl-D-galactosaminyl-1,3-D-galactosyl-1,4-D-galactosyl-1,4-D-glucosylceramide + H2O → N-Acetyl-D-galactosamine + Globoside (homo sapiens) | cytosol | - | - | -
HMR_0835: HMR 0835 | Gm2A + Ganglioside GM2 (homo sapiens) → Gm2A:Gm2-Ganglioside | compartment l | - | - | -
HMR_0836: Beta-N-Acetylhexosaminidase | Gm2A:Gm2-Ganglioside + H2O → Gm2A + N-Acetyl-D-galactosamine + Ganglioside GM3 (homo sapiens) | compartment l | - | - | -
HMR_0806: Globotriaosylceramide 3-Beta-N-Acetylgalactosaminyltransferase | Trihexosyl ceramide (homo sapiens) + UDP-N-acetyl-D-galactosamine → Globoside (homo sapiens) + H+ + UDP C9H11N2O12P2 | compartment l | - | - | -
HMR_0808: Beta-N-Acetylhexosaminidase | Globoside (homo sapiens) + H2O → N-Acetyl-D-galactosamine + Trihexosyl ceramide (homo sapiens) | compartment l | - | - | -